modelGb7_bin9 (Angione-Lab/XTREAM-WP2-metabolic-modelling): Pyrimidine catabolism
Organism: an organism or community that the file does not name
4 reactions and 4 genes.
The model file names no subsystems; reactions are grouped by the subsystem or pathway that their identifiers have in BiGG, VMH, KEGG or MetaCyc, so a group may be only a fragment of its pathway.

1. Dihydropyrimidinase (5,6-dihydrouracil) (DHPM1), EC 3.5.2.2
   5,6-dihydrouracil + H2O → N-Carbamoyl-beta-alanine + H+  (cytosol)
   Genes: NODE_443_length_30239_cov_47_038696 or NODE_5181_length_10040_cov_66_792889

2. B-ureidopropionase (UPPN), EC 3.5.1.6
   N-Carbamoyl-beta-alanine + H2O + 2 H+ → Beta-Alanine + CO2 + Ammonium  (cytosol)
   Genes: NODE_91758_length_2003_cov_54_407084

3. Dihydropyrimidinase (dihydrothymine) (DHPM2), EC 3.5.2.2
   5,6-Dihydrothymine + H2O → 3-Ureidoisobutyrate + H+  (cytosol)
   Genes: NODE_174380_length_1299_cov_56_330386 or NODE_443_length_30239_cov_47_038696

4. Dihydrothymin dehydrogenase (NADP) (DURAD2), EC 1.3.1.2
   5,6-Dihydrothymine + NADP+ ⇌ H+ + NADPH + Thymine  (cytosol)